# Fatty acid degradation - Brucella melitensis M28
KEGG pathway bmz00071
Organism: Brucella melitensis M28 (Prokaryotes > Bacteria > Alphaproteobacteria > Brucella)
The steps and any description are KEGG's general ones. This genome's genes are matched to them by orthology.
Only part of this genome's gene assignments is listed here.
Class: Metabolism > Lipid metabolism

[Reactions]
- trans-Hexadec-2-enoyl-CoA <=> (S)-3-Hydroxyhexadecanoyl-CoA. (S)-3-Hydroxyhexadecanoyl-CoA <=> trans-Hexadec-2-enoyl-CoA + H2O (R04738, EC 4.2.1.17). Catalysed by enoyl-CoA hydratase: BM28_A2172, BM28_B0216, BM28_B1081; 3-hydroxyacyl-CoA dehydrogenase / enoyl-CoA hydratase / 3-hydroxybutyryl-CoA epimerase: BM28_B0761.
- (S)-3-Hydroxyhexadecanoyl-CoA <=> 3-Oxopalmitoyl-CoA. (S)-3-Hydroxyhexadecanoyl-CoA + NAD+ <=> 3-Oxopalmitoyl-CoA + NADH + H+ (R04737, EC 1.1.1.35). Catalysed by 3-hydroxyacyl-CoA dehydrogenase / enoyl-CoA hydratase / 3-hydroxybutyryl-CoA epimerase: BM28_B0761.
- trans-Tetradec-2-enoyl-CoA <=> (S)-3-Hydroxytetradecanoyl-CoA. (S)-3-Hydroxytetradecanoyl-CoA <=> trans-Tetradec-2-enoyl-CoA + H2O (R04740, EC 4.2.1.17). Catalysed by enoyl-CoA hydratase: BM28_A2172, BM28_B0216, BM28_B1081; 3-hydroxyacyl-CoA dehydrogenase / enoyl-CoA hydratase / 3-hydroxybutyryl-CoA epimerase: BM28_B0761.
- (S)-3-Hydroxytetradecanoyl-CoA <=> 3-Oxotetradecanoyl-CoA. (S)-3-Hydroxytetradecanoyl-CoA + NAD+ <=> 3-Oxotetradecanoyl-CoA + NADH (R04739, EC 1.1.1.35). Catalysed by 3-hydroxyacyl-CoA dehydrogenase / enoyl-CoA hydratase / 3-hydroxybutyryl-CoA epimerase: BM28_B0761.
- 2-trans-Dodecenoyl-CoA <=> (S)-3-Hydroxydodecanoyl-CoA. (S)-3-Hydroxydodecanoyl-CoA <=> 2-trans-Dodecenoyl-CoA + H2O (R04170, EC 4.2.1.17). Catalysed by enoyl-CoA hydratase: BM28_A2172, BM28_B0216, BM28_B1081; 3-hydroxyacyl-CoA dehydrogenase / enoyl-CoA hydratase / 3-hydroxybutyryl-CoA epimerase: BM28_B0761.
- (S)-3-Hydroxydodecanoyl-CoA <=> 3-Oxododecanoyl-CoA. (S)-3-Hydroxydodecanoyl-CoA + NAD+ <=> 3-Oxododecanoyl-CoA + NADH + H+ (R04741, EC 1.1.1.35). Catalysed by 3-hydroxyacyl-CoA dehydrogenase / enoyl-CoA hydratase / 3-hydroxybutyryl-CoA epimerase: BM28_B0761.
- trans-Dec-2-enoyl-CoA <=> (S)-Hydroxydecanoyl-CoA. (S)-Hydroxydecanoyl-CoA <=> trans-Dec-2-enoyl-CoA + H2O (R04744, EC 4.2.1.17). Catalysed by enoyl-CoA hydratase: BM28_A2172, BM28_B0216, BM28_B1081; 3-hydroxyacyl-CoA dehydrogenase / enoyl-CoA hydratase / 3-hydroxybutyryl-CoA epimerase: BM28_B0761.
- trans-Oct-2-enoyl-CoA <=> (S)-3-Hydroxyoctanoyl-CoA. (S)-3-Hydroxyoctanoyl-CoA <=> trans-Oct-2-enoyl-CoA + H2O (R04746, EC 4.2.1.17). Catalysed by enoyl-CoA hydratase: BM28_A2172, BM28_B0216, BM28_B1081; 3-hydroxyacyl-CoA dehydrogenase / enoyl-CoA hydratase / 3-hydroxybutyryl-CoA epimerase: BM28_B0761.
- (S)-3-Hydroxyoctanoyl-CoA <=> 3-Oxooctanoyl-CoA. (S)-3-Hydroxyoctanoyl-CoA + NAD+ <=> 3-Oxooctanoyl-CoA + NADH + H+ (R04745, EC 1.1.1.35). Catalysed by 3-hydroxyacyl-CoA dehydrogenase / enoyl-CoA hydratase / 3-hydroxybutyryl-CoA epimerase: BM28_B0761.
- Hexanoyl-CoA => trans-Hex-2-enoyl-CoA. Hexanoyl-CoA + FAD <=> trans-Hex-2-enoyl-CoA + FADH2 (R04751, EC 1.3.8.1). Catalysed by butyryl-CoA dehydrogenase: BM28_B0424.
- trans-Hex-2-enoyl-CoA <=> (S)-Hydroxyhexanoyl-CoA. (S)-Hydroxyhexanoyl-CoA <=> trans-Hex-2-enoyl-CoA + H2O (R04749, EC 4.2.1.17). Catalysed by enoyl-CoA hydratase: BM28_A2172, BM28_B0216, BM28_B1081; 3-hydroxyacyl-CoA dehydrogenase / enoyl-CoA hydratase / 3-hydroxybutyryl-CoA epimerase: BM28_B0761.
- (S)-Hydroxyhexanoyl-CoA <=> 3-Oxohexanoyl-CoA. (S)-Hydroxyhexanoyl-CoA + NAD+ <=> 3-Oxohexanoyl-CoA + NADH + H+ (R04748, EC 1.1.1.35). Catalysed by 3-hydroxyacyl-CoA dehydrogenase / enoyl-CoA hydratase / 3-hydroxybutyryl-CoA epimerase: BM28_B0761.
- 3-Oxohexanoyl-CoA <=> Butanoyl-CoA + Acetyl-CoA. Acetyl-CoA + Butanoyl-CoA <=> CoA + 3-Oxohexanoyl-CoA (R01177, EC 2.3.1.9). Catalysed by acetyl-CoA C-acetyltransferase: BM28_A1767, BM28_B0425, BM28_B0762.
- Butanoyl-CoA => Crotonoyl-CoA. Butanoyl-CoA + FAD <=> FADH2 + Crotonoyl-CoA (R01175, EC 1.3.8.1). Catalysed by butyryl-CoA dehydrogenase: BM28_B0424.
- Crotonoyl-CoA <=> (S)-3-Hydroxybutanoyl-CoA. (S)-3-Hydroxybutanoyl-CoA <=> Crotonoyl-CoA + H2O (R03026, EC 4.2.1.17). Catalysed by enoyl-CoA hydratase: BM28_A2172, BM28_B0216, BM28_B1081; 3-hydroxyacyl-CoA dehydrogenase / enoyl-CoA hydratase / 3-hydroxybutyryl-CoA epimerase: BM28_B0761.
- (S)-3-Hydroxybutanoyl-CoA <=> Acetoacetyl-CoA. (S)-3-Hydroxybutanoyl-CoA + NAD+ <=> Acetoacetyl-CoA + NADH + H+ (R01975, EC 1.1.1.35). Catalysed by 3-hydroxyacyl-CoA dehydrogenase / enoyl-CoA hydratase / 3-hydroxybutyryl-CoA epimerase: BM28_B0761.
- Acetoacetyl-CoA <=> Acetyl-CoA. 2 Acetyl-CoA <=> CoA + Acetoacetyl-CoA (R00238, EC 2.3.1.9). Catalysed by acetyl-CoA C-acetyltransferase: BM28_A1767, BM28_B0425, BM28_B0762.
- Hexadecanoic acid <=> Palmitoyl-CoA. ATP + Hexadecanoic acid + CoA <=> AMP + Palmitoyl-CoA + Diphosphate (R01280, EC 6.2.1.3). Catalysed by long-chain-fatty-acid---CoA ligase: BM28_A0320.
- (S)-3-Hydroxybutanoyl-CoA <=> (R)-3-Hydroxybutanoyl-CoA (R03276, EC 5.1.2.3). Catalysed by 3-hydroxyacyl-CoA dehydrogenase / enoyl-CoA hydratase / 3-hydroxybutyryl-CoA epimerase: BM28_B0761.
- Primary alcohol <=> Aldehyde. Primary alcohol + NAD+ <=> Aldehyde + NADH + H+ (R00623, EC 1.1.1.1). Catalysed by alcohol dehydrogenase: BM28_A0859, BM28_B0702; S-(hydroxymethyl)glutathione dehydrogenase / alcohol dehydrogenase: BM28_A0140; alcohol dehydrogenase, propanol-preferring: BM28_A0213, BM28_A1071.
- Aldehyde <=> Fatty acid. Aldehyde + NAD+ + H2O <=> Fatty acid + NADH + H+ (R00631, EC 1.2.1.3). Catalysed by aldehyde dehydrogenase (NAD+): BM28_B0642, BM28_B0992, BM28_B1034.
- Oxidized rubredoxin => Reduced rubredoxin. 2 Reduced rubredoxin + NAD+ + H+ <=> 2 Oxidized rubredoxin + NADH (R02000, EC 1.18.1.3). Catalysed by 3-phenylpropionate/trans-cinnamate dioxygenase ferredoxin reductase component: BM28_B0697.

[Modules complete in this genome]
- beta-Oxidation, acyl-CoA synthesis (M00086)
